Pathway: Biosynthesis of amino acids - Candidatus Karelsulcia muelleri GWSS
KEGG pathway smg01230
Organism: Candidatus Karelsulcia muelleri GWSS (Prokaryotes > Bacteria > Bacteroidota > Karelsulcia)
Derived from the reference map by orthology, which does not show that the pathway is active here.
Class: Pathway map

Threonine biosynthesis, aspartate => homoserine => threonine (module M00018, complete in this genome)
(1) L-Aspartate => 4-Phospho-L-aspartate. ATP + L-Aspartate <=> ADP + 4-Phospho-L-aspartate (R00480, EC 2.7.2.4). Catalysed by aspartate kinase: lysC (SMGWSS_038); bifunctional aspartokinase / homoserine dehydrogenase 1: thrA (SMGWSS_141).
(2) 4-Phospho-L-aspartate => L-Aspartate 4-semialdehyde. L-Aspartate 4-semialdehyde + Orthophosphate + NADP+ <=> 4-Phospho-L-aspartate + NADPH + H+ (R02291, EC 1.2.1.11). Catalysed by aspartate-semialdehyde dehydrogenase: asd (SMGWSS_202).
(3) L-Aspartate 4-semialdehyde => L-Homoserine. L-Homoserine + NAD+ <=> L-Aspartate 4-semialdehyde + NADH + H+ (R01773, EC 1.1.1.3). Catalysed by bifunctional aspartokinase / homoserine dehydrogenase 1: thrA. Alternatively: L-Homoserine + NADP+ <=> L-Aspartate 4-semialdehyde + NADPH + H+ (R01775, EC 1.1.1.3). Catalysed by bifunctional aspartokinase / homoserine dehydrogenase 1: thrA.
(4) L-Homoserine => O-Phospho-L-homoserine. ATP + L-Homoserine <=> ADP + O-Phospho-L-homoserine (R01771, EC 2.7.1.39). Catalysed by homoserine kinase: thrB (SMGWSS_140).
(5) O-Phospho-L-homoserine => L-Threonine. O-Phospho-L-homoserine + H2O <=> L-Threonine + Orthophosphate (R01466, EC 4.2.3.1). Catalysed by threonine synthase: thrC (SMGWSS_139).

Tryptophan biosynthesis, chorismate => tryptophan (module M00023, complete in this genome)
(1) Chorismate => Anthranilate. Chorismate + Ammonia <=> Anthranilate + Pyruvate + H2O (R00985, EC 4.1.3.27). Catalysed by anthranilate synthase component I: trpE (SMGWSS_126); anthranilate synthase component II: trpD (SMGWSS_125). Alternatively: Chorismate + L-Glutamine <=> Anthranilate + Pyruvate + L-Glutamate (R00986, EC 4.1.3.27). Catalysed by anthranilate synthase component I: trpE; anthranilate synthase component II: trpD.
(2) Anthranilate => N-(5-Phospho-D-ribosyl)anthranilate. N-(5-Phospho-D-ribosyl)anthranilate + Diphosphate <=> Anthranilate + 5-Phospho-alpha-D-ribose 1-diphosphate (R01073, EC 2.4.2.18). Catalysed by anthranilate phosphoribosyltransferase: trpG (SMGWSS_124).
(3) N-(5-Phospho-D-ribosyl)anthranilate => 1-(2-Carboxyphenylamino)-1-deoxy-D-ribulose 5-phosphate. Reaction R03509. No gene is listed for this step.
(4) 1-(2-Carboxyphenylamino)-1-deoxy-D-ribulose 5-phosphate => Indoleglycerol phosphate. 1-(2-Carboxyphenylamino)-1-deoxy-D-ribulose 5-phosphate <=> Indoleglycerol phosphate + CO2 + H2O (R03508, EC 4.1.1.48). Catalysed by indole-3-glycerol phosphate synthase: trpC (SMGWSS_123).
(5) Indoleglycerol phosphate => L-Tryptophan. L-Serine + Indoleglycerol phosphate <=> L-Tryptophan + D-Glyceraldehyde 3-phosphate + H2O (R02722, EC 4.2.1.20). Catalysed by tryptophan synthase alpha chain: trpA (SMGWSS_121); tryptophan synthase beta chain: SMGWSS_122.

Valine/isoleucine biosynthesis, pyruvate => valine / 2-oxobutanoate => isoleucine (module M00019, partly present)
(1) Pyruvate => (S)-2-Acetolactate. (S)-2-Acetolactate + CO2 <=> 2 Pyruvate (R00226, EC 2.2.1.6). Catalysed by acetolactate synthase I/II/III large subunit: ilvB (SMGWSS_264).
(2) (S)-2-Acetolactate <=> 3-Hydroxy-3-methyl-2-oxobutanoic acid (R05071, EC 1.1.1.86). Catalysed by ketol-acid reductoisomerase: ilvC (SMGWSS_262).
(3) 3-Hydroxy-3-methyl-2-oxobutanoic acid => (R)-2,3-Dihydroxy-3-methylbutanoate. (R)-2,3-Dihydroxy-3-methylbutanoate + NADP+ <=> 3-Hydroxy-3-methyl-2-oxobutanoic acid + NADPH + H+ (R04440, EC 1.1.1.86). Catalysed by ketol-acid reductoisomerase: ilvC.
* Alternative to steps 2-3: (S)-2-Acetolactate => (R)-2,3-Dihydroxy-3-methylbutanoate. (R)-2,3-Dihydroxy-3-methylbutanoate + NADP+ <=> (S)-2-Acetolactate + NADPH + H+ (R04439, EC 1.1.1.86). Catalysed by ketol-acid reductoisomerase: ilvC.
(4) (R)-2,3-Dihydroxy-3-methylbutanoate => 3-Methyl-2-oxobutanoic acid. (R)-2,3-Dihydroxy-3-methylbutanoate <=> 3-Methyl-2-oxobutanoic acid + H2O (R04441, EC 4.2.1.9). Catalysed by dihydroxy-acid dehydratase: ilvD (SMGWSS_265).
(5) 3-Methyl-2-oxobutanoic acid <=> L-Valine. L-Valine + 2-Oxoglutarate <=> 3-Methyl-2-oxobutanoic acid + L-Glutamate (R01214, EC 2.6.1.42). Catalysed by branched-chain amino acid aminotransferase: ilvE (SMGWSS_098).
(6) New starting compound: 2-Oxobutanoate => (S)-2-Aceto-2-hydroxybutanoate. Pyruvate + 2-Oxobutanoate <=> (S)-2-Aceto-2-hydroxybutanoate + CO2 (R08648, EC 2.2.1.6). Catalysed by acetolactate synthase I/II/III large subunit: ilvB.
(7) (S)-2-Aceto-2-hydroxybutanoate <=> (R)-3-Hydroxy-3-methyl-2-oxopentanoate (R05069, EC 1.1.1.86). Catalysed by ketol-acid reductoisomerase: ilvC.
(8) (R)-3-Hydroxy-3-methyl-2-oxopentanoate => (R)-2,3-Dihydroxy-3-methylpentanoate. (R)-2,3-Dihydroxy-3-methylpentanoate + NADP+ <=> (R)-3-Hydroxy-3-methyl-2-oxopentanoate + NADPH + H+ (R05068, EC 1.1.1.86). Catalysed by ketol-acid reductoisomerase: ilvC.
(9) (R)-2,3-Dihydroxy-3-methylpentanoate => (S)-3-Methyl-2-oxopentanoic acid. (R)-2,3-Dihydroxy-3-methylpentanoate <=> (S)-3-Methyl-2-oxopentanoic acid + H2O (R05070, EC 4.2.1.9). Catalysed by dihydroxy-acid dehydratase: ilvD.
(10) (S)-3-Methyl-2-oxopentanoic acid <=> L-Isoleucine. L-Isoleucine + 2-Oxoglutarate <=> (S)-3-Methyl-2-oxopentanoic acid + L-Glutamate (R02199, EC 2.6.1.42). Catalysed by branched-chain amino acid aminotransferase: ilvE.

Lysine biosynthesis, succinyl-DAP pathway, aspartate => lysine (module M00016, partly present)
(1) L-Aspartate => 4-Phospho-L-aspartate. Reaction R00480 (lysC, thrA), as in step 1 of module M00018.
(2) 4-Phospho-L-aspartate => L-Aspartate 4-semialdehyde. Reaction R02291 (asd), as in step 2 of module M00018.
(3) L-Aspartate 4-semialdehyde => (2S,4S)-4-Hydroxy-2,3,4,5-tetrahydrodipicolinate. L-Aspartate 4-semialdehyde + Pyruvate <=> (2S,4S)-4-Hydroxy-2,3,4,5-tetrahydrodipicolinate + H2O (R10147, EC 4.3.3.7). Catalysed by 4-hydroxy-tetrahydrodipicolinate synthase: dapA (SMGWSS_174).
(4) (2S,4S)-4-Hydroxy-2,3,4,5-tetrahydrodipicolinate => 2,3,4,5-Tetrahydrodipicolinate. 2,3,4,5-Tetrahydrodipicolinate + NAD+ + H2O <=> (2S,4S)-4-Hydroxy-2,3,4,5-tetrahydrodipicolinate + NADH + H+ (R04198, EC 1.17.1.8). Catalysed by 4-hydroxy-tetrahydrodipicolinate reductase: dapB (SMGWSS_177). Alternatively: 2,3,4,5-Tetrahydrodipicolinate + NADP+ + H2O <=> (2S,4S)-4-Hydroxy-2,3,4,5-tetrahydrodipicolinate + NADPH + H+ (R04199, EC 1.17.1.8). Catalysed by 4-hydroxy-tetrahydrodipicolinate reductase: dapB.
(5) 2,3,4,5-Tetrahydrodipicolinate => N-Succinyl-2-L-amino-6-oxoheptanedioate. Succinyl-CoA + 2,3,4,5-Tetrahydrodipicolinate + H2O <=> CoA + N-Succinyl-2-L-amino-6-oxoheptanedioate (R04365, EC 2.3.1.117). Catalysed by 2,3,4,5-tetrahydropyridine-2,6-dicarboxylate N-succinyltransferase: dapD (SMGWSS_097).
(6) N-Succinyl-2-L-amino-6-oxoheptanedioate => N-Succinyl-LL-2,6-diaminoheptanedioate. N-Succinyl-LL-2,6-diaminoheptanedioate + 2-Oxoglutarate <=> N-Succinyl-2-L-amino-6-oxoheptanedioate + L-Glutamate (R04475, EC 2.6.1.17). Catalysed by acetylornithine/N-succinyldiaminopimelate aminotransferase: argD (SMGWSS_111).
(7) N-Succinyl-LL-2,6-diaminoheptanedioate => LL-2,6-Diaminoheptanedioate. Reaction R02734. No gene is listed for this step.
(8) LL-2,6-Diaminoheptanedioate <=> meso-2,6-Diaminoheptanedioate (R02735, EC 5.1.1.7). Catalysed by diaminopimelate epimerase: dapF (SMGWSS_247).
(9) meso-2,6-Diaminoheptanedioate => L-Lysine. meso-2,6-Diaminoheptanedioate <=> L-Lysine + CO2 (R00451, EC 4.1.1.20). Catalysed by diaminopimelate decarboxylase: lysA (SMGWSS_130).

Arginine biosynthesis, glutamate => acetylcitrulline => arginine (module M00845, partly present)
(1) L-Glutamate => N-Acetyl-L-glutamate. Reaction R00259. No gene is listed for this step.
(2) N-Acetyl-L-glutamate => N-Acetyl-L-glutamate 5-phosphate. ATP + N-Acetyl-L-glutamate <=> ADP + N-Acetyl-L-glutamate 5-phosphate (R02649, EC 2.7.2.8). Catalysed by acetylglutamate kinase: argB (SMGWSS_115).
(3) N-Acetyl-L-glutamate 5-phosphate => N-Acetyl-L-glutamate 5-semialdehyde. N-Acetyl-L-glutamate 5-semialdehyde + Orthophosphate + NADP+ <=> N-Acetyl-L-glutamate 5-phosphate + NADPH + H+ (R03443, EC 1.2.1.38). Catalysed by N-acetyl-gamma-glutamyl-phosphate reductase: argC (SMGWSS_110).
(4) N-Acetyl-L-glutamate 5-semialdehyde => N-Acetylornithine. N-Acetylornithine + 2-Oxoglutarate <=> N-Acetyl-L-glutamate 5-semialdehyde + L-Glutamate (R02283, EC 2.6.1.11). Catalysed by acetylornithine/N-succinyldiaminopimelate aminotransferase: argD.
(5) N-Acetylornithine + Carbamoyl phosphate => N-Acetyl-L-citrulline. Reaction R07245. No gene is listed for this step.
(6) N-Acetyl-L-citrulline => L-Citrulline. N-Acetyl-L-citrulline + H2O <=> Acetate + L-Citrulline (R09107, EC 3.5.1.16). Catalysed by acetylornithine deacetylase: SMGWSS_116.
(7) L-Citrulline + L-Aspartate => N-(L-Arginino)succinate. ATP + L-Citrulline + L-Aspartate <=> AMP + Diphosphate + N-(L-Arginino)succinate (R01954, EC 6.3.4.5). Catalysed by argininosuccinate synthase: SMGWSS_109.
(8) N-(L-Arginino)succinate => L-Arginine + Fumarate. N-(L-Arginino)succinate <=> Fumarate + L-Arginine (R01086, EC 4.3.2.1). Catalysed by argininosuccinate lyase: argH (SMGWSS_252).

Shikimate pathway, phosphoenolpyruvate + erythrose-4P => chorismate (module M00022, partly present)
(1) Phosphoenolpyruvate + D-Erythrose 4-phosphate => 2-Dehydro-3-deoxy-D-arabino-heptonate 7-phosphate. Reaction R01826. No gene is listed for this step.
(2) 2-Dehydro-3-deoxy-D-arabino-heptonate 7-phosphate => 3-Dehydroquinate. 2-Dehydro-3-deoxy-D-arabino-heptonate 7-phosphate <=> 3-Dehydroquinate + Orthophosphate (R03083, EC 4.2.3.4). Catalysed by 3-dehydroquinate synthase: aroB (SMGWSS_007).
(3) 3-Dehydroquinate => 3-Dehydroshikimate. 3-Dehydroquinate <=> 3-Dehydroshikimate + H2O (R03084, EC 4.2.1.10). Catalysed by 3-dehydroquinate dehydratase II: aroD (SMGWSS_014).
(4) 3-Dehydroshikimate => Shikimate. Reaction R02413. No gene is listed for this step.
(5) Shikimate => Shikimate 3-phosphate. ATP + Shikimate <=> ADP + Shikimate 3-phosphate (R02412, EC 2.7.1.71). Catalysed by shikimate kinase: aroK (SMGWSS_119).
(6) Shikimate 3-phosphate => 5-O-(1-Carboxyvinyl)-3-phosphoshikimate. Phosphoenolpyruvate + Shikimate 3-phosphate <=> Orthophosphate + 5-O-(1-Carboxyvinyl)-3-phosphoshikimate (R03460, EC 2.5.1.19). Catalysed by 3-phosphoshikimate 1-carboxyvinyltransferase: aroA (SMGWSS_205).
(7) 5-O-(1-Carboxyvinyl)-3-phosphoshikimate => Chorismate. 5-O-(1-Carboxyvinyl)-3-phosphoshikimate <=> Chorismate + Orthophosphate (R01714, EC 4.2.3.5). Catalysed by chorismate synthase: aroC (SMGWSS_132).

Phenylalanine biosynthesis, chorismate => phenylpyruvate => phenylalanine (module M00024, partly present)
(1) Chorismate <=> Prephenate (R01715, EC 5.4.99.5). Catalysed by chorismate mutase: SMGWSS_200.
(2) Prephenate => Phenylpyruvate. Prephenate <=> Phenylpyruvate + H2O + CO2 (R01373, EC 4.2.1.51). Catalysed by prephenate dehydratase: pheA (SMGWSS_201).
(3) Phenylpyruvate => L-Phenylalanine. L-Phenylalanine + 2-Oxoglutarate <=> Phenylpyruvate + L-Glutamate (R00694, EC 2.6.1.1). Catalysed by aspartate aminotransferase: aspC (SMGWSS_210).

Isoleucine biosynthesis, pyruvate => 2-oxobutanoate (module M00535, partly present)
(1) Pyruvate => (R)-2-Methylmalate. Reaction R07399. No gene is listed for this step.
(2) (R)-2-Methylmalate => 2-Methylmaleate. (R)-2-Methylmalate <=> 2-Methylmaleate + H2O (R03896, EC 4.2.1.35). Catalysed by 3-isopropylmalate/(R)-2-methylmalate dehydratase large subunit: leuC (SMGWSS_042); 3-isopropylmalate/(R)-2-methylmalate dehydratase small subunit: leuD (SMGWSS_041).
(3) 2-Methylmaleate => D-erythro-3-Methylmalate. 2-Methylmaleate + H2O <=> D-erythro-3-Methylmalate (R03898, EC 4.2.1.35). Catalysed by 3-isopropylmalate/(R)-2-methylmalate dehydratase large subunit: leuC; 3-isopropylmalate/(R)-2-methylmalate dehydratase small subunit: leuD.
(4) D-erythro-3-Methylmalate => 2-Oxobutanoate. 2-Oxobutanoate + CO2 + NADH + H+ <=> D-erythro-3-Methylmalate + NAD+ (R00994, EC 1.1.1.85). Catalysed by 3-isopropylmalate dehydrogenase: leuB (SMGWSS_040).

Further reactions
* D-Glyceraldehyde 3-phosphate <=> 3-Phospho-D-glyceroyl phosphate. D-Glyceraldehyde 3-phosphate + Orthophosphate + NAD+ <=> 3-Phospho-D-glyceroyl phosphate + NADH + H+ (R01061, EC 1.2.1.12). Catalysed by glyceraldehyde 3-phosphate dehydrogenase (phosphorylating): gapA (SMGWSS_257).
* L-Threonine => 2-Oxobutanoate. L-Threonine <=> 2-Oxobutanoate + Ammonia (R00996, EC 4.3.1.19). Catalysed by threonine dehydratase: ilvA (SMGWSS_261).
* N-Acetylornithine => L-Ornithine. N-Acetylornithine + H2O <=> Acetate + L-Ornithine (R00669, EC 3.5.1.16). Catalysed by acetylornithine deacetylase: SMGWSS_116.
* 3-(4-Hydroxyphenyl)pyruvate => L-Tyrosine. L-Tyrosine + 2-Oxoglutarate <=> 3-(4-Hydroxyphenyl)pyruvate + L-Glutamate (R00734, EC 2.6.1.1). Catalysed by aspartate aminotransferase: aspC.
* L-Arogenate => L-Phenylalanine. L-Arogenate <=> L-Phenylalanine + H2O + CO2 (R00691, EC 4.2.1.51). Catalysed by prephenate dehydratase: pheA.
* D-Ribose 5-phosphate => 5-Phospho-alpha-D-ribose 1-diphosphate. ATP + D-Ribose 5-phosphate <=> AMP + 5-Phospho-alpha-D-ribose 1-diphosphate (R01049, EC 2.7.6.1). Catalysed by ribose-phosphate pyrophosphokinase: prsA (SMGWSS_028).
* 3-Methyl-2-oxobutanoic acid => alpha-Isopropylmalate. alpha-Isopropylmalate + CoA <=> Acetyl-CoA + 3-Methyl-2-oxobutanoic acid + H2O (R01213, EC 2.3.3.13). Catalysed by 2-isopropylmalate synthase: leuA (SMGWSS_043).
* alpha-Isopropylmalate => (2R,3S)-3-Isopropylmalate. (2R,3S)-3-Isopropylmalate <=> alpha-Isopropylmalate (R10170, EC 4.2.1.33). Catalysed by 3-isopropylmalate/(R)-2-methylmalate dehydratase large subunit: leuC; 3-isopropylmalate/(R)-2-methylmalate dehydratase small subunit: leuD.
* (2R,3S)-3-Isopropylmalate => 4-Methyl-2-oxopentanoate. (2R,3S)-3-Isopropylmalate + NAD+ <=> 4-Methyl-2-oxopentanoate + CO2 + NADH + H+ (R10052, EC 1.1.1.85). Catalysed by 3-isopropylmalate dehydrogenase: leuB.
* L-Aspartate <=> Oxaloacetate. L-Aspartate + 2-Oxoglutarate <=> Oxaloacetate + L-Glutamate (R00355, EC 2.6.1.1). Catalysed by aspartate aminotransferase: aspC.
* L-Serine => Pyruvate. L-Serine <=> Pyruvate + Ammonia (R00220, EC 4.3.1.19). Catalysed by threonine dehydratase: ilvA.
* L-Leucine <=> 4-Methyl-2-oxopentanoate. L-Leucine + 2-Oxoglutarate <=> 4-Methyl-2-oxopentanoate + L-Glutamate (R01090, EC 2.6.1.42). Catalysed by branched-chain amino acid aminotransferase: ilvE.

Modules complete in this genome
* Tryptophan biosynthesis, chorismate => tryptophan (M00023)
* PRPP biosynthesis, ribose-5P => PRPP (M00005)
* Threonine biosynthesis, aspartate => homoserine => threonine (M00018)
* Leucine biosynthesis, 2-oxoisovalerate => 2-oxoisocaproate (M00432)
